Biotin metabolism in Staphylococcus aureus M0347
Subsystem of AGORA2 Staphylococcus aureus M0347, a genome-scale metabolic model of Staphylococcus aureus M0347, version 2.01. It holds 4 reactions and 5 genes.

1. 8-amino-7-oxononanoate synthase (AOXSr), EC 2.3.1.47
   L-alanine + H+ + Pimeloyl-CoA <=> 8-Amino-7-oxononanoate + CO2 + CoA  (cytosol)

2. adenosylmethionine-8-amino-7-oxononanoate transaminase (AMAOTr), EC 2.6.1.62
   8-Amino-7-oxononanoate + S-Adenosyl-L-methionine <=> S-Adenosyl-4-methylthio-2-oxobutanoate + 7,8-Diaminononanoate  (cytosol)
   Genes: 1157025.3.2357.peg

3. biotin-carboxyl-carrier-protein:carbon-dioxide ligase (ADP-forming) (BTNCLi)
   Holocarboxylase (biotin covalent bound to Lys residue of apoC) + ATP + Bicarbonate => ADP + Carboxybiotin-carboxyl-carrier protein + H+ + phosphate  (cytosol)
   Genes: SYS_RS11440 and unknown gene and SYS_RS11095 and SYS_RS11445

4. Biotin synthase (BTS4), EC 2.8.1.6
   S-Adenosyl-L-methionine + Dethiobiotin + Sulfur => Biotin + 5-Deoxyadenosine + H+ + L-methionine  (cytosol)
   Genes: 1157025.3.2356.peg

Genes: 1157025.3.2357.peg, SYS_RS11440, SYS_RS11095, SYS_RS11445, 1157025.3.2356.peg